Valine, leucine and isoleucine degradation in Hydrogenobaculum sp. (strain Y04AAS1)
Subsystem of Path2Models BMID000000140600, a genome-scale metabolic model of Hydrogenobaculum sp. (strain Y04AAS1). It holds 12 reactions and 17 genes.
The model assigns no subsystems; reactions are grouped by the KEGG pathway of their KEGG reaction, so a group may be only a fragment of its pathway. Arrows are two-way because the pipeline did not curate directions.

reaction | equation | compartment | EC | gene rule | PMID
L-Isoleucine:oxygen oxidoreductase (deaminating) | H2O + L-isoleucine zwitterion + dioxygen <=> NH4(+) + hydrogen peroxide + (S)-3-methyl-2-oxovalerate | intracellular | 1.4.3.2 | HY04AAS1_1366 | -
L-Isoleucine:2-oxoglutarate aminotransferase | 2-oxoglutarate + L-isoleucine zwitterion <=> (S)-3-methyl-2-oxovalerate + L-glutamate | intracellular | 2.6.1.42, 2.6.1.67 | HY04AAS1_1366 or MetaCyc_GH30_1412_MONOMER | -
R07603 | 2 H(+) + (S)-3-methyl-2-oxovalerate + Thiamine diphosphate <=> CO(2) + 2-Methyl-1-hydroxybutyl-TPP | intracellular | 1.2.4.4 | HY04AAS1_0328 or HY04AAS1_1240 | -
R07604 | H(+) + [Dihydrolipoyllysine-residue (2-methylpropanoyl)transferase] S-(2-methylbutanoyl)dihydrolipoyllysine + Thiamine diphosphate <=> 2-Methyl-1-hydroxybutyl-TPP + Enzyme N6-(lipoyl)lysine | intracellular | 1.2.4.4 | HY04AAS1_0328 or HY04AAS1_1240 | -
enzyme N6-(dihydrolipoyl)lysine:NAD+ oxidoreductase | H(+) + NADH(2-) + Enzyme N6-(lipoyl)lysine <=> dihydrolipoylprotein + NAD(+) | intracellular | 1.8.1.4 | HY04AAS1_0328 or HY04AAS1_1240 or HY04AAS1_0082 or HY04AAS1_0537 or HY04AAS1_1436 or HY04AAS1_1437 or HY04AAS1_0040 or HY04AAS1_0041 or HY04AAS1_0042 or HY04AAS1_1635 or HY04AAS1_1636 or HY04AAS1_1637 | -
(S)-2-methylbutanoyl-CoA:enzyme N6-(dihydrolipoyl)lysine S-(2-methylbutanoyl)transferase | dihydrolipoylprotein + 2-methylbutanoyl-CoA <=> CoA + [Dihydrolipoyllysine-residue (2-methylpropanoyl)transferase] S-(2-methylbutanoyl)dihydrolipoyllysine | intracellular | 2.3.1.168 | HY04AAS1_0328 or HY04AAS1_1240 | -
3-Hydroxy-2-methylpropanoate:NAD+ oxidoreductase | 3-hydroxy-2-isobutyrate + NAD(+) <=> H(+) + NADH(2-) + (S)-methylmalonate semialdehyde | intracellular | 1.1.1.31, 1.1.1.35 | HY04AAS1_1335 | -
L-leucine:NAD+ oxidoreductase (deaminating) | H(+) + NADH(2-) + NH4(+) + 4-methyl-2-oxopentanoate <=> L-leucine zwitterion + H2O + NAD(+) | intracellular | 1.4.1.9 | HY04AAS1_1366 | -
L-Leucine:2-oxoglutarate aminotransferase | 4-methyl-2-oxopentanoate + L-glutamate <=> L-leucine zwitterion + 2-oxoglutarate | intracellular | 2.6.1.42, 2.6.1.6, 2.6.1.67 | HY04AAS1_1366 or MetaCyc_GH30_1412_MONOMER | -
L-Valine:2-oxoglutarate aminotransferase | 3-methyl-2-oxobutanoate + L-glutamate <=> L-valine zwitterion + 2-oxoglutarate | intracellular | 2.6.1.42, 2.6.1.6 | HY04AAS1_1366 or MetaCyc_GH30_1412_MONOMER | -
L-Valine:NAD+ oxidoreductase(deaminating) | H(+) + NADH(2-) + NH4(+) + 3-methyl-2-oxobutanoate <=> L-valine zwitterion + H2O + NAD(+) | intracellular | 1.4.1.23, 1.4.1.9 | HY04AAS1_1366 | -
3-methyl-2-oxobutanoate:ferredoxin oxidoreductase (decarboxylating;CoA-2-methylpropanoylating) | H(+) + CO(2) + reduced ferredoxin + isobutyryl-CoA <=> CoA + oxidized ferredoxin + 3-methyl-2-oxobutanoate | intracellular | 1.2.7.7 | MetaCyc_GH30_43_MONOMER or MetaCyc_GH30_1691_MONOMER | -